# De Novo Triacylglycerol Biosynthesis TG(10:0/a-21:0/i-18:0) (SMP0032032, PW032931)

Organism: Homo sapiens
Category: Metabolic

## Summary
A triglyceride (TG, triacylglycerol, TAG, or triacylglyceride) is an ester derived from glycerol and three fatty acids. Triglycerides are the main constituents of body fat in humans and other animals, as well as vegetable fat. They are also present in the blood to enable the bidirectional transference of adipose fat and blood glucose from the liver, and are a major component of human skin oils. (Wikipedia) De novo biosynthesis of triglycerides is also known as the phosphatidic acid pathway, and it is mainly associated with the liver and adipose tissue. All membrane-localized enzymes are coloured dark green in the image. First, dihydroxyacetone phosphate (or glycerone phosphate) from glycolysis is used by the cytosolic enzyme glycerol-3-phosphate dehydrogenase [NAD(+)] to synthesize sn-glycerol 3-phosphate. Second, the mitochondrial outer membrane enzyme glycerol-3-phosphate acyltransferase esterifies an acyl-group to the sn-1 position of sn-glycerol 3-phosphate to form 1-acyl-sn-glycerol 3-phosphate (lysophosphatidic acid or LPA). The next three steps are localized to the endoplasmic reticulum membrane. The enzyme 1-acyl-sn-glycerol-3-phosphate acyltransferase converts LPA into phosphatidic acid (1,2-diacyl-sn-glycerol 3-phosphate) by esterifying an acyl-group to the sn-2 position of the glycerol backbone. Next, magnesium-dependent phosphatidate phosphatase catalyzes the conversion of phosphatidic acid into diacylglycerol. Last, the enzyme diacylglycerol O-acyltransferase synthesizes triacylglycerol from diacylglycerol and a fatty acyl-CoA.

## Reactions
1. NADH + Dihydroxyacetone phosphate + Hydrogen Ion => NAD + Glycerol 3-phosphate; catalysed by Glycerol-3-phosphate dehydrogenase [NAD(+)], cytoplasmic (GPD1)
2. Decanoyl-CoA + Glycerol 3-phosphate => Coenzyme A + LPA(10:0/0:0); catalysed by Glycerol-3-phosphate acyltransferase 1, mitochondrial (GPAM)
3. Anteisoheneicosanoyl-CoA + LPA(10:0/0:0) => Coenzyme A + PA(10:0/a-21:0); catalysed by 1-acyl-sn-glycerol-3-phosphate acyltransferase alpha (AGPAT1)
4. Water + PA(10:0/a-21:0) => DG(10:0/a-21:0/0:0) + Phosphate; catalysed by Phosphatidate phosphatase LPIN1 (LPIN1)
5. Isooctadecanoyl-CoA + DG(10:0/a-21:0/0:0) => Coenzyme A + TG(10:0/a-21:0/i-18:0); catalysed by Diacylglycerol O-acyltransferase 1 (DGAT1)

## Linked pathways
Glycolysis via Dihydroxyacetone phosphate

## Proteins
Glycerol-3-phosphate acyltransferase 1, mitochondrial (GPAM, Q9HCL2); Glycerol-3-phosphate dehydrogenase [NAD(+)], cytoplasmic (GPD1, P21695); 1-acyl-sn-glycerol-3-phosphate acyltransferase alpha (AGPAT1, Q99943); Diacylglycerol O-acyltransferase 1 (DGAT1, O75907); Phosphatidate phosphatase LPIN1 (LPIN1, Q14693)

## Metabolites
Anteisoheneicosanoyl-CoA; Coenzyme A; DG(10:0/a-21:0/0:0); Decanoyl-CoA; Dihydroxyacetone phosphate; Glycerol 3-phosphate; Hydrogen Ion; Isooctadecanoyl-CoA; LPA(10:0/0:0); NAD; NADH; PA(10:0/a-21:0); Phosphate; TG(10:0/a-21:0/i-18:0); Water

## References
PMID 18238778, PMID 21873652, PMID 16214399, PMID 8944226, PMID 24549054, PMID 7772607, PMID 14702039, PMID 17974005